Lactobacillus johnsonii 16 (Tjmoutinho/Lactobacillus): Nicotinate and nicotinamide metabolism
Organism: Lactobacillus johnsonii 16
8 reactions and 7 genes.
The model file names no subsystems; reactions are grouped by the subsystem or pathway that their identifiers have in BiGG, VMH, KEGG or MetaCyc, so a group may be only a fragment of its pathway.

1. Nicotinamide amidohydrolase, EC 3.5.1.19, 3.5.1.4
   H2O + Nicotinamide -> NH3 + Niacin  (cytosol)
   Genes: 1033983_._3_._peg_._646

2. Nicotinate D-ribonucleotide:diphosphate phosphoribosyltransferase, EC 2.4.2.11
   PPi + Nicotinate ribonucleotide <-> PRPP + Niacin  (cytosol)
   Genes: 1033983_._3_._peg_._793

3. Nicotinate-nucleotide:pyrophosphate phosphoribosyltransferase (carboxylating), EC 2.4.2.19
   H+ + PRPP + Quinolinate -> CO2 + PPi + Nicotinate ribonucleotide  (cytosol)
   Genes: 1033983_._3_._peg_._1767

4. ATP:nicotinamide-nucleotide adenylyltransferase, EC 2.7.7.1, 2.7.7.18
   ATP + Nicotinate ribonucleotide <-> PPi + Deamido-NAD  (cytosol)
   Genes: 1033983_._3_._peg_._604 or 1033983_._3_._peg_._604

5. deamido-NAD+:ammonia ligase (AMP-forming), EC 6.3.1.5, 6.3.5.1
   ATP + NH3 + Deamido-NAD -> NAD + PPi + AMP + 2 H+  (cytosol)
   Genes: 1033983_._3_._peg_._792

6. ATP:N-ribosylnicotinamide 5'-phosphotransferase, EC 2.7.1.22
   ATP + N-Ribosylnicotinamide <-> ADP + H+ + Nicotinamide ribonucleotide  (cytosol)
   Genes: 1033983_._3_._peg_._1592

7. ATP:nicotinamide-nucleotide adenylyltransferase, EC 2.7.7.1, 2.7.7.18
   ATP + Nicotinamide ribonucleotide <-> NAD + PPi  (cytosol)
   Genes: 1033983_._3_._peg_._604

8. ATP:NAD+ 2'-phosphotransferase, EC 2.7.1.23
   ATP + NAD <-> NADP + ADP + H+  (cytosol)
   Genes: 1033983_._3_._peg_._1274

Genes: 1033983_._3_._peg_._1767, 1033983_._3_._peg_._646, 1033983_._3_._peg_._604, 1033983_._3_._peg_._793, 1033983_._3_._peg_._1592, 1033983_._3_._peg_._1274, 1033983_._3_._peg_._792